Path2Models BMID000000141761: Valine, leucine and isoleucine degradation
Organism: Sulfuricurvum kujiense (strain ATCC BAA-921 / DSM 16994 / JCM 11577 / YK-1)
8 reactions and 13 genes.
The model assigns no subsystems; reactions are grouped by the KEGG pathway of their KEGG reaction, so a group may be only a fragment of its pathway. Arrows are two-way because the pipeline did not curate directions.

1. L-Isoleucine:oxygen oxidoreductase (deaminating), EC 1.4.3.2
   H2O + L-isoleucine zwitterion + dioxygen <=> NH4(+) + hydrogen peroxide + (S)-3-methyl-2-oxovalerate  (intracellular)
   Genes: Sulku_0230
   KEGG R02197

2. L-Isoleucine:2-oxoglutarate aminotransferase, EC 2.6.1.42, 2.6.1.67
   2-oxoglutarate + L-isoleucine zwitterion <=> (S)-3-methyl-2-oxovalerate + L-glutamate  (intracellular)
   Genes: Sulku_0230 or MetaCyc_GHTQ_239_MONOMER
   KEGG R02199

3. L-Valine:2-oxoglutarate aminotransferase, EC 2.6.1.42, 2.6.1.6
   3-methyl-2-oxobutanoate + L-glutamate <=> L-valine zwitterion + 2-oxoglutarate  (intracellular)
   Genes: Sulku_0230 or MetaCyc_GHTQ_239_MONOMER
   KEGG R01214

4. L-Leucine:2-oxoglutarate aminotransferase, EC 2.6.1.42, 2.6.1.6, 2.6.1.67
   4-methyl-2-oxopentanoate + L-glutamate <=> L-leucine zwitterion + 2-oxoglutarate  (intracellular)
   Genes: Sulku_0230 or MetaCyc_GHTQ_239_MONOMER
   KEGG R01090

5. L-leucine:NAD+ oxidoreductase (deaminating), EC 1.4.1.9
   H(+) + NADH(2-) + NH4(+) + 4-methyl-2-oxopentanoate <=> L-leucine zwitterion + H2O + NAD(+)  (intracellular)
   Genes: Sulku_0230
   KEGG R01088

6. L-Valine:NAD+ oxidoreductase(deaminating), EC 1.4.1.23, 1.4.1.9
   H(+) + NADH(2-) + NH4(+) + 3-methyl-2-oxobutanoate <=> L-valine zwitterion + H2O + NAD(+)  (intracellular)
   Genes: Sulku_0230
   KEGG R01434

7. enzyme N6-(dihydrolipoyl)lysine:NAD+ oxidoreductase, EC 1.8.1.4
   H(+) + NADH(2-) + Enzyme N6-(lipoyl)lysine <=> dihydrolipoylprotein + NAD(+)  (intracellular)
   Genes: Sulku_1044 or Sulku_1045 or Sulku_1455 or Sulku_1456 or Sulku_1457 or Sulku_1458 or Sulku_2329 or Sulku_2330 or Sulku_2331 or Sulku_2332
   KEGG R07618

8. 3-methyl-2-oxobutanoate:ferredoxin oxidoreductase (decarboxylating;CoA-2-methylpropanoylating), EC 1.2.7.7
   H(+) + CO(2) + reduced ferredoxin + isobutyryl-CoA <=> CoA + oxidized ferredoxin + 3-methyl-2-oxobutanoate  (intracellular)
   Genes: MetaCyc_GHTQ_2383_MONOMER
   KEGG R07160

Genes: Sulku_0230, MetaCyc_GHTQ_239_MONOMER, Sulku_1044, Sulku_1045, Sulku_1455, Sulku_1456, Sulku_1457, Sulku_1458, Sulku_2329, Sulku_2330, Sulku_2331, Sulku_2332, MetaCyc_GHTQ_2383_MONOMER